Path2Models BMID000000141495: Glycine, serine and threonine metabolism
Organism: Bifidobacterium animalis subsp. lactis (strain BB-12)
18 reactions and 21 genes.
The model assigns no subsystems; reactions are grouped by the KEGG pathway of their KEGG reaction, so a group may be only a fragment of its pathway. Arrows are two-way because the pipeline did not curate directions.

reaction | equation | compartment | EC | gene rule | PMID
L-serine hydro-lyase (adding homocysteine; L-cystathionine-forming) | H2O + L-cystathionine dizwitterion <=> homocysteine zwitterion + L-serine | intracellular | 4.2.1.22 | BIF_00615 | -
Trimethylaminoacetate:L-homosysteine S-methyltransferase | homocysteine zwitterion + betaine <=> N,N-dimethylglycine zwitterion + L-methionine zwitterion | intracellular | 2.1.1.5 | BIF_00275 | -
L-serine ammonia-lyase | NH4(+) + pyruvate <=> L-serine | intracellular | 4.2.1.13, 4.3.1.15, 4.3.1.17, 4.3.1.19 | BIF_01193 or BIF_01598 | -
L-serine hydro-lyase [adding 1-C-(indol-3-yl)glycerol 3-phosphate; L-tryptophan and glyceraldehyde-3-phosphate-forming] | H2O + D-glyceraldehyde 3-phosphate + L-tryptophan zwitterion <=> L-serine + (1S,2R)-1-C-(indol-3-yl)glycerol 3-phosphate(2-) | intracellular | 4.2.1.20 | BIF_00031 or BIF_00318 | -
L-serine hydro-lyase (adding hydrogen sulfide, L-cysteine-forming) | H2O + L-cysteine zwitterion <=> H(+) + L-serine + hydrogen sulfide | intracellular | 4.2.1.22, 4.4.1.1 | BIF_00615 | -
L-Allothreonine acetaldehyde-lyase | glycine + acetaldehyde <=> L-allothreonine zwitterion | intracellular | 4.1.2.48, 4.1.2.49, 4.1.2.5 | BIF_01760 | -
ATP:L-aspartate 4-phosphotransferase | ATP + L-aspartate(1-) <=> 4-phosphonato-L-aspartic acid(2-) + ADP | intracellular | 2.7.2.4 | BIF_01497 or BIF_02134 | -
L-Aspartate-4-semialdehyde:NADP+ oxidoreductase (phosphorylating) | H(+) + 4-phosphonato-L-aspartic acid(2-) + NADPH <=> L-aspartate 4-semialdehyde + NADP(+) + phosphate | intracellular | 1.2.1.11 | BIF_01496 | -
L-Homoserine:NAD+ oxidoreductase | H(+) + NADH(2-) + L-aspartate 4-semialdehyde <=> L-homoserine zwitterion + NAD(+) | intracellular | 1.1.1.3 | BIF_01299 | -
ATP:L-homoserine O-phosphotransferase | H(+) + O-phosphonato-L-homoserine(2-) + ADP <=> ATP + L-homoserine zwitterion | intracellular | 2.7.1.39 | BIF_01300 | -
L-homoserine:NADP+ oxidoreductase | H(+) + L-aspartate 4-semialdehyde + NADPH <=> L-homoserine zwitterion + NADP(+) | intracellular | 1.1.1.3 | BIF_01299 | -
3-Phospho-D-glycerate:NAD+ 2-oxidoreductase | H(+) + NADH(2-) + 3-phospho-hydroxypyruvate <=> 3-phospho-D-glycerate + NAD(+) | intracellular | 1.1.1.95 | BIF_01365 | -
2-Phospho-D-glycerate 2,3-phosphomutase | 3-phospho-D-glycerate <=> 2-phospho-D-glycerate | intracellular | 5.4.2.1, 5.4.2.4 | BIF_00391 or BIF_00415 or BIF_01127 or BIF_01682 or BIF_01798 | -
dihydrolipoylprotein:NAD+ oxidoreductase | H(+) + NADH(2-) + lipoylprotein <=> dihydrolipoylprotein + NAD(+) | intracellular | 1.8.1.4 | BIF_01803 | -
3-Phosphoserine:2-oxoglutarate aminotransferase | 2-oxoglutarate + O-phospho-L-serine <=> 3-phospho-hydroxypyruvate + L-glutamate | intracellular | 2.6.1.52 | BIF_01399 | -
L-threonine ammonia-lyase (2-oxobutanoate-forming) | NH4(+) + 2-oxobutanoate <=> L-threonine zwitterion | intracellular | 4.3.1.19 | BIF_01598 | -
L-threonine acetaldehyde-lyase (glycine-forming) | glycine + acetaldehyde <=> L-threonine zwitterion | intracellular | 4.1.2.48, 4.1.2.5 | BIF_01760 | -
O-phospho-L-homoserine phosphate-lyase (adding water;L-threonine-forming) | O-phosphonato-L-homoserine(2-) + H2O <=> L-threonine zwitterion + phosphate | intracellular | 4.2.3.1, 4.2.99.2 | BIF_00882 | -